One subsystem of 434924.5 (emmamglass/PATHGENN), a genome-scale metabolic model of Coxiella burnetii CbuK_Q154: 11 reactions and 12 genes.
The model file names no subsystems; reactions are grouped by the subsystem or pathway that their identifiers have in BiGG, VMH, KEGG or MetaCyc, so a group may be only a fragment of its pathway.
Gene identifiers with a prefix, such as gdj:Gdia_1396, appear to be sequence matches in KEGG and can belong to other species.

1. chitobiose N-acetylglucosaminohydrolase, EC 3.2.1.52
   Chitobiose + H2O ⇌ 2 N-Acetyl-beta-D-glucosamine  (cytosol)
   Genes: gdj:Gdia_1396 or cbc:CbuK_0943

2. UDP-N-acetylmuramate:NADP+ oxidoreductase, EC 1.1.1.158, 1.3.1.98
   NADP + UDP-MurNAc ⇌ NADPH + H+ + UDP-N-acetylglucosamine enolpyruvate  (cytosol)
   Genes: cbc:CbuK_1917

3. UDP-N-acetylmuramate:NADP+ oxidoreductase, EC 1.1.1.158, 1.3.1.98
   UDP-MurNAc + NAD ⇌ NADH + H+ + UDP-N-acetylglucosamine enolpyruvate  (cytosol)
   Genes: cbc:CbuK_1917

4. rxn04703, EC 1.1.1.-
   UDP-N-acetyl-D-galactosamine + H2O + 2 NAD ⇌ UDP-N-acetyl-D-galactosaminuronic acid + 2 NADH + 3 H+  (cytosol)
   Genes: cbu:CBU_0845

5. rxn07474, EC 2.6.1.87, 2.6.1.92
   UDP-L-Ara4O + L-Glutamate ⇌ UDP-L-Ara4N + 2-Oxoglutarate  (cytosol)
   Genes: arg:QT11_C0001G0506 or aab:A4R43_33350

6. Udp-4-Deoxy-4-Formamido-L-Arabinose:Undecaprenyl-Phosphate 4-Deoxy-4-Formamido-L-Arabinosyltransferase, EC 2.4.2.-, 2.7.8.30
   UDP-L-Ara4FN + H+ + Undecaprenylphosphate ⇌ Undecaprenyl phosphate alpha-L-Ara4FN + UDP  (cytosol)
   Genes: gpi:GPICK_12615

7. Phosphoglucosamine Mutase, EC 5.4.2.10
   D-Glucosamine phosphate ⇌ D-Glucosamine1-phosphate  (cytosol)
   Genes: cbg:CbuG_0661

8. Glucosamine-1-Phosphate N-Acetyltransferase, EC 2.3.1.157
   D-Glucosamine1-phosphate + Acetyl-CoA → CoA + H+ + N-Acetyl-D-glucosamine1-phosphate  (cytosol)
   Genes: cbc:CbuK_0055

9. Udp-N-Acetylglucosamine Diphosphorylase, EC 2.7.7.23
   N-Acetyl-D-glucosamine1-phosphate + UTP ⇌ PPi + UDP-N-acetylglucosamine  (cytosol)
   Genes: cbc:CbuK_0055

10. Phosphoenolpyruvate:Udp-N-Acetyl-D-Glucosamine 1-Carboxyvinyl-Transferase, EC 2.5.1.7
   UDP-N-acetylglucosamine + Phosphoenolpyruvate → UDP-N-acetylglucosamine enolpyruvate + Phosphate  (cytosol)
   Genes: cbu:CBU_0751 or mpli:E1742_16830

11. 2,3-diacetamido-2,3-dideoxy-alpha-D-glucuronate 2-epimerase, EC 5.1.3.23
   UDP-2,3-diacetamido-2,3-dideoxy-alpha-D-glucuronate ⇌ UDP-2,3-diacetamido-2,3-dideoxy-alpha-D-mannuronate  (cytosol)
   Genes: cbc:CbuK_0710

Subsystem: Amino sugar and nucleotide sugar metabolism